A KEGG organism pathway
Organism: Ensifer aridi (Prokaryotes > Bacteria > Alphaproteobacteria > Ensifer)
Projected from a reference pathway through KEGG orthologs, so not all of it need apply to this organism.
Only part of this genome's gene assignments is listed here.

[Reactions]
- Catechol => 2-Hydroxymuconate semialdehyde. Catechol + Oxygen <=> 2-Hydroxymuconate semialdehyde (R00816, EC 1.13.11.2). Catalysed by catechol 2,3-dioxygenase: ACEP9W_08995.
- 4-Methylcatechol => 2-Hydroxy-5-methyl-cis,cis-muconic semialdehyde. 4-Methylcatechol + Oxygen <=> 2-Hydroxy-5-methyl-cis,cis-muconic semialdehyde (R05295, EC 1.13.11.2). Catalysed by catechol 2,3-dioxygenase: ACEP9W_08995.
- trans-Cinnamate => cis-3-(3-Carboxyethenyl)-3,5-cyclohexadiene-1,2-diol. trans-Cinnamate + Oxygen + NADH + H+ <=> cis-3-(3-Carboxyethenyl)-3,5-cyclohexadiene-1,2-diol + NAD+ (R06783, EC 1.14.12.19). Catalysed by 3-phenylpropionate/trans-cinnamate dioxygenase ferredoxin reductase component: ACEP9W_10100.
- p-Tolualdehyde => Toluate. p-Tolualdehyde + NADP+ + H2O <=> Toluate + NADPH + H+ (R05289, EC 1.2.1.28). Catalysed by benzaldehyde dehydrogenase (NAD): ACEP9W_28480.
- 2-Methylbenzaldehyde => o-Toluate. 2-Methylbenzaldehyde + NADP+ + H2O <=> o-Toluate + NADPH + H+ (R05663, EC 1.2.1.28). Catalysed by benzaldehyde dehydrogenase (NAD): ACEP9W_28480.
- 3-Methylbenzaldehyde => m-Methylbenzoate. 3-Methylbenzaldehyde + NADP+ + H2O <=> m-Methylbenzoate + NADPH + H+ (R05664, EC 1.2.1.28). Catalysed by benzaldehyde dehydrogenase (NAD): ACEP9W_28480.
- 5-Carboxymethyl-2-hydroxymuconate <=> 5-Carboxy-2-oxohept-3-enedioate (R04379, EC 5.3.3.10). Catalysed by 5-carboxymethyl-2-hydroxymuconate isomerase: ACEP9W_24770.
- 2-Oxo-2,3-dihydrofuran-5-acetate => 3-Oxoadipate. 2-Oxo-2,3-dihydrofuran-5-acetate + H2O <=> 3-Oxoadipate (R02991, EC 3.1.1.24). Catalysed by 3-oxoadipate enol-lactonase: pcaD (ACEP9W_26240), pcaD (ACEP9W_26675).
- Benzaldehyde => Benzoate. Benzaldehyde + NAD+ + H2O <=> Benzoate + NADH + H+ (R01419, EC 1.2.1.28). Catalysed by benzaldehyde dehydrogenase (NAD): ACEP9W_28480.
- 3,4-Dihydroxybenzoate => 3-Carboxy-cis,cis-muconate. 3,4-Dihydroxybenzoate + Oxygen <=> 3-Carboxy-cis,cis-muconate (R01631, EC 1.13.11.3). Catalysed by protocatechuate 3,4-dioxygenase, alpha subunit: pcaG (ACEP9W_26255); protocatechuate 3,4-dioxygenase, beta subunit: pcaH (ACEP9W_26250).
- 2-Carboxy-2,5-dihydro-5-oxofuran-2-acetate => 2-Oxo-2,3-dihydrofuran-5-acetate. 2-Carboxy-2,5-dihydro-5-oxofuran-2-acetate <=> 2-Oxo-2,3-dihydrofuran-5-acetate + CO2 (R03470, EC 4.1.1.44). Catalysed by 4-carboxymuconolactone decarboxylase: pcaC (ACEP9W_26245).
- 4-Hydroxybenzoate => 3,4-Dihydroxybenzoate. 4-Hydroxybenzoate + Oxygen + NADPH + H+ <=> 3,4-Dihydroxybenzoate + NADP+ + H2O (R01298, EC 1.14.13.2). Catalysed by p-hydroxybenzoate 3-monooxygenase: pobA (ACEP9W_26665).
- 2,3-Dihydroxytoluene => 2-Hydroxy-6-keto-2,4-heptadienoate. 2,3-Dihydroxytoluene + Oxygen <=> 2-Hydroxy-6-keto-2,4-heptadienoate (R04089, EC 1.13.11.2). Catalysed by catechol 2,3-dioxygenase: ACEP9W_08995.
- 3-Hydroxybenzaldehyde => 3-Hydroxybenzoate. 3-Hydroxybenzaldehyde + NAD+ + H2O <=> 3-Hydroxybenzoate + NADH + H+ (R07667, EC 1.2.1.28). Catalysed by benzaldehyde dehydrogenase (NAD): ACEP9W_28480.
- 3-Vinylcatechol => 2-Hydroxy-6-oxoocta-2,4,7-trienoate. 3-Vinylcatechol + Oxygen <=> 2-Hydroxy-6-oxoocta-2,4,7-trienoate (R05404, EC 1.13.11.2). Catalysed by catechol 2,3-dioxygenase: ACEP9W_08995.
- 2-Hydroxy-6-oxo-octa-2,4-dienoate => Propanoate + 2-Hydroxy-2,4-pentadienoate. 2-Hydroxy-6-oxo-octa-2,4-dienoate + H2O <=> 2-Hydroxy-2,4-pentadienoate + Propanoate (R05366, EC 3.7.1.-). Catalysed by 2-hydroxy-6-oxo-octa-2,4-dienoate hydrolase: ACEP9W_31055.
- Phenylpropanoate => cis-3-(Carboxy-ethyl)-3,5-cyclo-hexadiene-1,2-diol. Phenylpropanoate + Oxygen + NADH + H+ <=> cis-3-(Carboxy-ethyl)-3,5-cyclo-hexadiene-1,2-diol + NAD+ (R06782, EC 1.14.12.19). Catalysed by 3-phenylpropionate/trans-cinnamate dioxygenase ferredoxin reductase component: ACEP9W_10100.
- 1-Hydroxymethylnaphthalene => 1-Naphthaldehyde. 1-Hydroxymethylnaphthalene + NAD+ <=> 1-Naphthaldehyde + NADH + H+ (R06917, EC 1.1.1.1). Catalysed by S-(hydroxymethyl)glutathione dehydrogenase / alcohol dehydrogenase: ACEP9W_06910, ACEP9W_27760.
- (2-Naphthyl)methanol => 2-Naphthaldehyde. (2-Naphthyl)methanol + NAD+ <=> 2-Naphthaldehyde + NADH + H+ (R06927, EC 1.1.1.1). Catalysed by S-(hydroxymethyl)glutathione dehydrogenase / alcohol dehydrogenase: ACEP9W_06910, ACEP9W_27760.

Name of this pathway: Degradation of aromatic compounds - Ensifer aridi
KEGG pathway eaw01220
Class: Pathway map
